Microbial metabolism in diverse environments - Oceanicaulis alexandrii (part 1 of 2)
KEGG pathway oax01120
Organism: Oceanicaulis alexandrii (Prokaryotes > Bacteria > Alphaproteobacteria > Oceanicaulis)
Derived from the reference map by orthology, which does not show that the pathway is active here.
Only part of this genome's gene assignments is listed here.
Class: Pathway map

[Pentose phosphate pathway, non-oxidative phase, fructose-6P => ribose-5P (module M00007, complete in this genome)]
1) D-Fructose 6-phosphate + D-Glyceraldehyde 3-phosphate <=> D-Erythrose 4-phosphate + D-Xylulose 5-phosphate (R01067, EC 2.2.1.1). Catalysed by transketolase: tkt (ABWI01_11130).
2) D-Erythrose 4-phosphate + D-Fructose 6-phosphate <=> Sedoheptulose 7-phosphate + D-Glyceraldehyde 3-phosphate. Sedoheptulose 7-phosphate + D-Glyceraldehyde 3-phosphate <=> D-Erythrose 4-phosphate + D-Fructose 6-phosphate (R08575, EC 2.2.1.2). Catalysed by transaldolase: fsa (ABWI01_11065).
3) Sedoheptulose 7-phosphate + D-Glyceraldehyde 3-phosphate <=> D-Ribose 5-phosphate + D-Xylulose 5-phosphate (R01641, EC 2.2.1.1). Catalysed by transketolase: tkt.
4) D-Xylulose 5-phosphate <=> D-Ribulose 5-phosphate. D-Ribulose 5-phosphate <=> D-Xylulose 5-phosphate (R01529, EC 5.1.3.1). Catalysed by ribulose-phosphate 3-epimerase: rpe (ABWI01_07600).
5) D-Ribulose 5-phosphate <=> D-Ribose 5-phosphate. D-Ribose 5-phosphate <=> D-Ribulose 5-phosphate (R01056, EC 5.3.1.6). Catalysed by ribose 5-phosphate isomerase A: rpiA (ABWI01_03755).

[CAM (Crassulacean acid metabolism), light (module M00169, complete in this genome)]
1) (S)-Malate <=> Pyruvate + CO2. (S)-Malate + NADP+ <=> Pyruvate + CO2 + NADPH + H+ (R00216, EC 1.1.1.40). Catalysed by malate dehydrogenase (oxaloacetate-decarboxylating)(NADP+): ABWI01_00535, ABWI01_08515.
2) Pyruvate <=> Phosphoenolpyruvate. ATP + Pyruvate + Orthophosphate <=> AMP + Phosphoenolpyruvate + Diphosphate (R00206, EC 2.7.9.1). Catalysed by pyruvate, orthophosphate dikinase: ppdK (ABWI01_04575).

[Reductive pentose phosphate cycle (Calvin cycle) (module M00165, partly present)]
1) CO2 + D-Ribulose 1,5-bisphosphate <=> 3-Phospho-D-glycerate. Reaction R00024.
2) 3-Phospho-D-glycerate <=> 3-Phospho-D-glyceroyl phosphate. ATP + 3-Phospho-D-glycerate <=> ADP + 3-Phospho-D-glyceroyl phosphate (R01512, EC 2.7.2.3). Catalysed by phosphoglycerate kinase: ABWI01_10415.
3) 3-Phospho-D-glyceroyl phosphate <=> D-Glyceraldehyde 3-phosphate. D-Glyceraldehyde 3-phosphate + Orthophosphate + NAD+ <=> 3-Phospho-D-glyceroyl phosphate + NADH + H+ (R01061, EC 1.2.1.12). Catalysed by glyceraldehyde 3-phosphate dehydrogenase (phosphorylating): gap (ABWI01_10410).
4) D-Glyceraldehyde 3-phosphate <=> Glycerone phosphate (R01015, EC 5.3.1.1). Catalysed by triosephosphate isomerase (TIM): tpiA (ABWI01_01035).
5) D-Glyceraldehyde 3-phosphate + Glycerone phosphate <=> D-Fructose 1,6-bisphosphate. D-Fructose 1,6-bisphosphate <=> Glycerone phosphate + D-Glyceraldehyde 3-phosphate (R01068, EC 4.1.2.13). Catalysed by fructose-bisphosphate aldolase, class I: ABWI01_10420.
6) D-Fructose 1,6-bisphosphate <=> D-Fructose 6-phosphate. D-Fructose 1,6-bisphosphate + H2O <=> D-Fructose 6-phosphate + Orthophosphate (R00762, EC 3.1.3.11). Catalysed by fructose-1,6-bisphosphatase II / sedoheptulose-1,7-bisphosphatase: glpX (ABWI01_01505).
7) D-Fructose 6-phosphate + D-Glyceraldehyde 3-phosphate <=> D-Erythrose 4-phosphate + D-Xylulose 5-phosphate. Reaction R01067 (tkt), as in step 1 of module M00007.
8) D-Erythrose 4-phosphate + Glycerone phosphate <=> Sedoheptulose 1,7-bisphosphate. Sedoheptulose 1,7-bisphosphate <=> Glycerone phosphate + D-Erythrose 4-phosphate (R01829, EC 4.1.2.13). Catalysed by fructose-bisphosphate aldolase, class I: ABWI01_10420.
9) From the product of step 7: D-Erythrose 4-phosphate + D-Fructose 6-phosphate <=> Sedoheptulose 7-phosphate + D-Glyceraldehyde 3-phosphate. Reaction R08575 (fsa), as in step 2 of module M00007.
10) From the product of step 8: Sedoheptulose 1,7-bisphosphate <=> Sedoheptulose 7-phosphate. Sedoheptulose 1,7-bisphosphate + H2O <=> Sedoheptulose 7-phosphate + Orthophosphate (R01845, EC 3.1.3.11, 3.1.3.37). Catalysed by fructose-1,6-bisphosphatase II / sedoheptulose-1,7-bisphosphatase: glpX.
11) Sedoheptulose 7-phosphate + D-Glyceraldehyde 3-phosphate <=> D-Ribose 5-phosphate + D-Xylulose 5-phosphate. Reaction R01641 (tkt), as in step 3 of module M00007.
12) D-Ribose 5-phosphate <=> D-Ribulose 5-phosphate. Reaction R01056 (rpiA), as in step 5 of module M00007.
13) From the product of step 11: D-Xylulose 5-phosphate <=> D-Ribulose 5-phosphate. Reaction R01529 (rpe), as in step 4 of module M00007.
14) D-Ribulose 5-phosphate <=> D-Ribulose 1,5-bisphosphate. Reaction R01523.

[Reductive citrate cycle (Arnon-Buchanan cycle) (module M00173, partly present)]
1) Acetyl-CoA <=> Pyruvate. Reaction R01196 or R10866.
2) Pyruvate <=> Phosphoenolpyruvate. Reaction R00206 (ppdK), as in step 2 of module M00169.
3) Phosphoenolpyruvate <=> Oxaloacetate. Reaction R00345.
4) Oxaloacetate <=> (S)-Malate. (S)-Malate + NAD+ <=> Oxaloacetate + NADH + H+ (R00342, EC 1.1.1.37). Catalysed by malate dehydrogenase: mdh (ABWI01_09620).
5) (S)-Malate <=> Fumarate. (S)-Malate <=> Fumarate + H2O (R01082, EC 4.2.1.2). Catalysed by fumarate hydratase, class II: fumC (ABWI01_12940).
6) Fumarate <=> Succinate. Quinone + Succinate <=> Hydroquinone + Fumarate (R02164, EC 1.3.5.1). Catalysed by succinate dehydrogenase flavoprotein subunit: sdhA (ABWI01_09715); succinate dehydrogenase iron-sulfur subunit: ABWI01_09710; succinate dehydrogenase cytochrome b subunit: sdhC (ABWI01_09725); succinate dehydrogenase membrane anchor subunit: sdhD (ABWI01_09720).
7) Succinate <=> Succinyl-CoA. ATP + Succinate + CoA <=> ADP + Orthophosphate + Succinyl-CoA (R00405, EC 6.2.1.5). Catalysed by succinyl-CoA synthetase alpha subunit: sucD (ABWI01_09890); succinyl-CoA synthetase beta subunit: sucC (ABWI01_09885).
8) Succinyl-CoA <=> 2-Oxoglutarate. Reaction R01197.
9) 2-Oxoglutarate <=> Isocitrate. Isocitrate + NADP+ <=> 2-Oxoglutarate + CO2 + NADPH + H+ (R00267, EC 1.1.1.42). Catalysed by isocitrate dehydrogenase: ABWI01_07975, ABWI01_13500.
10) Isocitrate <=> cis-Aconitate. Isocitrate <=> cis-Aconitate + H2O (R01900, EC 4.2.1.3). Catalysed by aconitate hydratase A / 2-methylisocitrate dehydratase: acnA (ABWI01_09750).
11) cis-Aconitate <=> Citrate. Citrate <=> cis-Aconitate + H2O (R01325, EC 4.2.1.3). Catalysed by aconitate hydratase A / 2-methylisocitrate dehydratase: acnA.
12) Citrate <=> (3S)-Citryl-CoA. Reaction R01322.
13) (3S)-Citryl-CoA <=> Oxaloacetate + Acetyl-CoA. Reaction R00354.

[Pentose phosphate pathway (Pentose phosphate cycle) (module M00004, partly present)]
1) beta-D-Glucose 6-phosphate <=> D-Glucono-1,5-lactone 6-phosphate. Reaction R02736 or R10907.
2) D-Glucono-1,5-lactone 6-phosphate <=> 6-Phospho-D-gluconate. Reaction R02035.
3) 6-Phospho-D-gluconate <=> D-Ribulose 5-phosphate. Reaction R01528 or R10221.
4) D-Ribulose 5-phosphate <=> D-Xylulose 5-phosphate. Reaction R01529 (rpe), as in step 4 of module M00007.
5) From the product of step 3: D-Ribulose 5-phosphate <=> D-Ribose 5-phosphate. Reaction R01056 (rpiA), as in step 5 of module M00007.
6) D-Ribose 5-phosphate + D-Xylulose 5-phosphate <=> Sedoheptulose 7-phosphate + D-Glyceraldehyde 3-phosphate. Reaction R01641 (tkt), as in step 3 of module M00007.
7) Sedoheptulose 7-phosphate + D-Glyceraldehyde 3-phosphate <=> D-Erythrose 4-phosphate + D-Fructose 6-phosphate. Reaction R08575 (fsa), as in step 2 of module M00007.
8) D-Erythrose 4-phosphate + D-Xylulose 5-phosphate <=> D-Fructose 6-phosphate + D-Glyceraldehyde 3-phosphate. Reaction R01067 (tkt), as in step 1 of module M00007.
9) D-Fructose 6-phosphate <=> alpha-D-Glucose 6-phosphate. alpha-D-Glucose 6-phosphate <=> D-Fructose 6-phosphate (R13199, EC 5.3.1.9). Catalysed by glucose-6-phosphate isomerase: pgi (ABWI01_11125).
10) alpha-D-Glucose 6-phosphate <=> beta-D-Glucose 6-phosphate (R02739, EC 5.3.1.9). Catalysed by glucose-6-phosphate isomerase: pgi.

[Ethylmalonyl pathway (module M00373, partly present)]
1) Acetyl-CoA <=> Acetoacetyl-CoA. 2 Acetyl-CoA <=> CoA + Acetoacetyl-CoA (R00238, EC 2.3.1.16, 2.3.1.9). Catalysed by acetyl-CoA C-acetyltransferase: ABWI01_07870, ABWI01_07875, ABWI01_12040, ABWI01_12450; acetyl-CoA acyltransferase: ABWI01_05900.
2) Acetoacetyl-CoA <=> (R)-3-Hydroxybutanoyl-CoA. (R)-3-Hydroxybutanoyl-CoA + NADP+ <=> Acetoacetyl-CoA + NADPH + H+ (R01977, EC 1.1.1.36). Catalysed by acetoacetyl-CoA reductase: ABWI01_06590.
3) (R)-3-Hydroxybutanoyl-CoA <=> Crotonoyl-CoA. (R)-3-Hydroxybutanoyl-CoA <=> Crotonoyl-CoA + H2O (R03027, EC 4.2.1.55). Catalysed by 3-hydroxybutyryl-CoA dehydratase: ABWI01_05160.
4) Crotonoyl-CoA <=> (2S)-Ethylmalonyl-CoA. Reaction R09291.
5) (2S)-Ethylmalonyl-CoA <=> (2R)-Ethylmalonyl-CoA (R09979, EC 5.1.99.1). Catalysed by methylmalonyl-CoA/ethylmalonyl-CoA epimerase: mce (ABWI01_00845).
6) (2R)-Ethylmalonyl-CoA <=> (2S)-Methylsuccinyl-CoA. Reaction R09292.
7) (2S)-Methylsuccinyl-CoA <=> 2-Methylfumaryl-CoA. Reaction R09293.
8) 2-Methylfumaryl-CoA <=> L-erythro-3-Methylmalyl-CoA. Reaction R05076.
9) L-erythro-3-Methylmalyl-CoA <=> Propanoyl-CoA + Glyoxylate. Reaction R00934.
10) Glyoxylate <=> L-Malyl-CoA. Reaction R00473.
11) L-Malyl-CoA <=> (S)-Malate. Reaction R10612.
12) From the product of step 9: Propanoyl-CoA <=> (S)-Methylmalonyl-CoA. ATP + Propanoyl-CoA + HCO3- <=> ADP + Orthophosphate + (S)-Methylmalonyl-CoA (R01859, EC 6.4.1.3). Catalysed by propionyl-CoA carboxylase alpha subunit: ABWI01_02540; propionyl-CoA carboxylase beta subunit: ABWI01_00235.
13) (S)-Methylmalonyl-CoA <=> (R)-Methylmalonyl-CoA. (R)-Methylmalonyl-CoA <=> (S)-Methylmalonyl-CoA (R02765, EC 5.1.99.1). Catalysed by methylmalonyl-CoA/ethylmalonyl-CoA epimerase: mce.
14) (R)-Methylmalonyl-CoA <=> Succinyl-CoA (R00833, EC 5.4.99.2). Catalysed by methylmalonyl-CoA mutase: ABWI01_03120, scpA (ABWI01_03125).

[Assimilatory sulfate reduction, sulfate => H2S (module M00176, partly present)]
1) Sulfate <=> Adenylyl sulfate. ATP + Sulfate <=> Diphosphate + Adenylyl sulfate (R00529, EC 2.7.7.4). Catalysed by bifunctional enzyme CysN/CysC: cysN (ABWI01_10875); sulfate adenylyltransferase subunit 2: cysD (ABWI01_10870).
2) Adenylyl sulfate <=> 3'-Phosphoadenylyl sulfate. ATP + Adenylyl sulfate <=> ADP + 3'-Phosphoadenylyl sulfate (R00509, EC 2.7.1.25). Catalysed by bifunctional enzyme CysN/CysC: cysN.
3) 3'-Phosphoadenylyl sulfate <=> Sulfite. Thioredoxin + 3'-Phosphoadenylyl sulfate <=> Thioredoxin disulfide + Sulfite + Adenosine 3',5'-bisphosphate (R02021, EC 1.8.4.8). Catalysed by phosphoadenosine phosphosulfate reductase: ABWI01_07435, ABWI01_10400.
4) Sulfite <=> Hydrogen sulfide. Hydrogen sulfide + 3 NADP+ + 3 H2O <=> Sulfite + 3 NADPH + 3 H+ (R00858, EC 1.8.1.2). Catalysed by sulfite reductase (NADPH) hemoprotein beta-component: ABWI01_07430.

[Dimethylsulfoniopropionate (DMSP) degradation, demethylation pathway, DMSP => methanethiol (module M00990, partly present)]
1) S,S-Dimethyl-beta-propiothetin <=> 3-(Methylthio)propanoate. Reaction R10333.
2) 3-(Methylthio)propanoate <=> 3-(Methylthio)propanoyl-CoA. ATP + 3-(Methylthio)propanoate + CoA <=> AMP + Diphosphate + 3-(Methylthio)propanoyl-CoA (R10820, EC 6.2.1.44). Catalysed by 3-(methylthio)propionyl---CoA ligase: ABWI01_01850, ABWI01_02625.
3) 3-(Methylthio)propanoyl-CoA <=> 3-(Methylthio)acryloyl-CoA. 3-(Methylthio)propanoyl-CoA + Acceptor <=> 3-(Methylthio)acryloyl-CoA + Reduced acceptor (R11130, EC 1.3.99.41). Catalysed by 3-(methylsulfanyl)propanoyl-CoA dehydrogenase: ABWI01_04435, ABWI01_12435.
4) 3-(Methylthio)acryloyl-CoA <=> Methanethiol + Acetaldehyde. Reaction R10936.

[Further reactions]
  Acetyl-CoA <=> Malonyl-CoA. ATP + Acetyl-CoA + HCO3- <=> ADP + Orthophosphate + Malonyl-CoA (R00742, EC 6.4.1.2). Catalysed by acetyl-CoA carboxylase, biotin carboxylase subunit: accC (ABWI01_00310); acetyl-CoA carboxylase carboxyl transferase subunit alpha: ABWI01_11715; acetyl-CoA carboxylase carboxyl transferase subunit beta: ABWI01_08080; acetyl-CoA carboxylase biotin carboxyl carrier protein: accB (ABWI01_00315).
  3-Hydroxypropionyl-CoA <=> Propenoyl-CoA. 3-Hydroxypropionyl-CoA <=> Propenoyl-CoA + H2O (R03045, EC 4.2.1.17). Catalysed by enoyl-CoA hydratase: ABWI01_09370; 3-hydroxyacyl-CoA dehydrogenase / enoyl-CoA hydratase / 3-hydroxybutyryl-CoA epimerase: ABWI01_12455.
  Crotonoyl-CoA <=> (S)-3-Hydroxybutanoyl-CoA. (S)-3-Hydroxybutanoyl-CoA <=> Crotonoyl-CoA + H2O (R03026, EC 4.2.1.17). Catalysed by enoyl-CoA hydratase: ABWI01_09370; 3-hydroxyacyl-CoA dehydrogenase / enoyl-CoA hydratase / 3-hydroxybutyryl-CoA epimerase: ABWI01_12455.
  (S)-3-Hydroxybutanoyl-CoA <=> Acetoacetyl-CoA. (S)-3-Hydroxybutanoyl-CoA + NAD+ <=> Acetoacetyl-CoA + NADH + H+ (R01975, EC 1.1.1.35). Catalysed by 3-hydroxyacyl-CoA dehydrogenase / enoyl-CoA hydratase / 3-hydroxybutyryl-CoA epimerase: ABWI01_12455; 3-hydroxyacyl-CoA dehydrogenase: ABWI01_07805.
  2-Hydroxymuconate <=> gamma-Oxalocrotonate (R03966, EC 5.3.2.6). Catalysed by 4-oxalocrotonate tautomerase: ABWI01_01890.
  2-Hydroxy-5-methyl-cis,cis-muconate <=> 2-Oxo-5-methyl-cis-muconate (R05389, EC 5.3.2.6). Catalysed by 4-oxalocrotonate tautomerase: ABWI01_01890.
  Oxaloacetate + Acetyl-CoA <=> Citrate. Citrate + CoA <=> Acetyl-CoA + H2O + Oxaloacetate (R00351, EC 2.3.3.1). Catalysed by citrate synthase: gltA (ABWI01_00975).
  Isocitrate <=> Oxalosuccinate. Isocitrate + NADP+ <=> Oxalosuccinate + NADPH + H+ (R01899, EC 1.1.1.42). Catalysed by isocitrate dehydrogenase: ABWI01_07975, ABWI01_13500.
  Oxalosuccinate <=> 2-Oxoglutarate. Oxalosuccinate <=> 2-Oxoglutarate + CO2 (R00268, EC 1.1.1.42). Catalysed by isocitrate dehydrogenase: ABWI01_07975, ABWI01_13500.
  2-Oxoglutarate <=> L-Glutamate. L-Glutamate + NADP+ + H2O <=> 2-Oxoglutarate + Ammonia + NADPH + H+ (R00248, EC 1.4.1.13). Catalysed by glutamate synthase (NADPH) large chain: gltB (ABWI01_06420); glutamate synthase (NADPH) small chain: ABWI01_06425.
  5-Oxopentanoate <=> Glutarate. 5-Oxopentanoate + NAD+ + H2O <=> Glutarate + NADH + H+ (R02401, EC 1.2.1.20). Catalysed by succinate-semialdehyde dehydrogenase / glutarate-semialdehyde dehydrogenase: ABWI01_03760, ABWI01_04915.
  Glutaryl-CoA <=> Crotonoyl-CoA. Glutaryl-CoA + Electron-transferring flavoprotein <=> Crotonoyl-CoA + Reduced electron-transferring flavoprotein + CO2 (R02488, EC 1.3.8.6). Catalysed by glutaryl-CoA dehydrogenase: ABWI01_06745.
  Glycine <=> L-Serine. 5,10-Methylenetetrahydrofolate + Glycine + H2O <=> Tetrahydrofolate + L-Serine (R00945, EC 2.1.2.1). Catalysed by glycine hydroxymethyltransferase: glyA (ABWI01_01655).
  2-Phospho-D-glycerate <=> Phosphoenolpyruvate. 2-Phospho-D-glycerate <=> Phosphoenolpyruvate + H2O (R00658, EC 4.2.1.11). Catalysed by enolase 1/2/3: eno (ABWI01_01065).
  trans-Cinnamate <=> cis-3-(3-Carboxyethenyl)-3,5-cyclohexadiene-1,2-diol. trans-Cinnamate + Oxygen + NADH + H+ <=> cis-3-(3-Carboxyethenyl)-3,5-cyclohexadiene-1,2-diol + NAD+ (R06783, EC 1.14.12.19). Catalysed by 3-phenylpropionate/trans-cinnamate dioxygenase ferredoxin reductase component: ABWI01_07110.
  5-Carboxy-2-pentenoyl-CoA <=> (3S)-3-Hydroxyadipyl-CoA. 5-Carboxy-2-pentenoyl-CoA + H2O <=> (3S)-3-Hydroxyadipyl-CoA (R06942, EC 4.2.1.17). Catalysed by enoyl-CoA hydratase: ABWI01_09370; 3-hydroxyacyl-CoA dehydrogenase / enoyl-CoA hydratase / 3-hydroxybutyryl-CoA epimerase: ABWI01_12455.
  (3S)-3-Hydroxyadipyl-CoA <=> 3-Oxoadipyl-CoA. (3S)-3-Hydroxyadipyl-CoA + NAD+ <=> 3-Oxoadipyl-CoA + NADH + H+ (R06941, EC 1.1.1.35). Catalysed by 3-hydroxyacyl-CoA dehydrogenase / enoyl-CoA hydratase / 3-hydroxybutyryl-CoA epimerase: ABWI01_12455.
  3-Oxoadipyl-CoA <=> Succinyl-CoA. Succinyl-CoA + Acetyl-CoA <=> CoA + 3-Oxoadipyl-CoA (R00829, EC 2.3.1.16). Catalysed by acetyl-CoA acyltransferase: ABWI01_05900.
  Acetate <=> Acetyl phosphate. ATP + Acetate <=> ADP + Acetyl phosphate (R00315, EC 2.7.2.1). Catalysed by acetate kinase: ABWI01_11560.
  Acetate <=> Acetyl-CoA. ATP + Acetate + CoA <=> AMP + Diphosphate + Acetyl-CoA (R00235, EC 6.2.1.1). Catalysed by acetyl-CoA synthetase: acs (ABWI01_08190).
  10-Formyltetrahydrofolate <=> 5,10-Methenyltetrahydrofolate. 5,10-Methenyltetrahydrofolate + H2O <=> 10-Formyltetrahydrofolate + H+ (R01655, EC 3.5.4.9). Catalysed by methylenetetrahydrofolate dehydrogenase (NADP+) / methenyltetrahydrofolate cyclohydrolase: folD (ABWI01_08300).
  5,10-Methenyltetrahydrofolate <=> 5,10-Methylenetetrahydrofolate. 5,10-Methylenetetrahydrofolate + NADP+ <=> 5,10-Methenyltetrahydrofolate + NADPH (R01220, EC 1.5.1.5). Catalysed by methylenetetrahydrofolate dehydrogenase (NADP+) / methenyltetrahydrofolate cyclohydrolase: folD.
  5,10-Methylenetetrahydrofolate <=> 5-Methyltetrahydrofolate. 5-Methyltetrahydrofolate + NAD+ <=> 5,10-Methylenetetrahydrofolate + NADH + H+ (R07168, EC 1.5.1.54). Catalysed by methylenetetrahydrofolate reductase (NADH): metF (ABWI01_12710).
  (2R)-3-Sulfolactate <=> 3-Sulfopyruvate. (2R)-3-Sulfolactate + NAD+ <=> 3-Sulfopyruvate + NADH + H+ (R07136, EC 1.1.1.37). Catalysed by malate dehydrogenase: mdh.
  L-Aspartate <=> 4-Phospho-L-aspartate. ATP + L-Aspartate <=> ADP + 4-Phospho-L-aspartate (R00480, EC 2.7.2.4). Catalysed by aspartate kinase: ABWI01_11780; bifunctional diaminopimelate decarboxylase / aspartate kinase: ABWI01_05815.
  4-Phospho-L-aspartate <=> L-Aspartate 4-semialdehyde. L-Aspartate 4-semialdehyde + Orthophosphate + NADP+ <=> 4-Phospho-L-aspartate + NADPH + H+ (R02291, EC 1.2.1.11). Catalysed by aspartate-semialdehyde dehydrogenase: ABWI01_09615.
  3-Oxopropanoate <=> Acetyl-CoA. 3-Oxopropanoate + CoA + NAD+ <=> Acetyl-CoA + CO2 + NADH + H+ (R00705, EC 1.2.1.18, 1.2.1.27). Catalysed by malonate-semialdehyde dehydrogenase (acetylating) / methylmalonate-semialdehyde dehydrogenase: ABWI01_09660.
  3-Oxopropanoate <=> Acetyl-CoA. 3-Oxopropanoate + CoA + NADP+ <=> Acetyl-CoA + CO2 + NADPH + H+ (R00706, EC 1.2.1.18). Catalysed by malonate-semialdehyde dehydrogenase (acetylating) / methylmalonate-semialdehyde dehydrogenase: ABWI01_09660.
  (Z)-But-2-ene-1,2,3-tricarboxylate <=> (2S,3R)-3-Hydroxybutane-1,2,3-tricarboxylate. (2S,3R)-3-Hydroxybutane-1,2,3-tricarboxylate <=> (Z)-But-2-ene-1,2,3-tricarboxylate + H2O (R04425, EC 4.2.1.99). Catalysed by aconitate hydratase A / 2-methylisocitrate dehydratase: acnA.
  Fumarate + Acetoacetate <=> 4-Fumarylacetoacetate. Acetoacetate + Fumarate <=> 4-Fumarylacetoacetate + H2O (R01364, EC 3.7.1.2). Catalysed by fumarylacetoacetate (FAA) hydrolase: ABWI01_02955.
  (S)-Malate <=> Glyoxylate. (S)-Malate + CoA <=> Acetyl-CoA + H2O + Glyoxylate (R00472, EC 2.3.3.9). Catalysed by malate synthase: aceB (ABWI01_03185).
  Pyruvate <=> Acetyl-CoA. Pyruvate + CoA + NAD+ <=> Acetyl-CoA + CO2 + NADH + H+ (R00209, EC 1.2.1.104). Catalysed by pyruvate dehydrogenase E1 component subunit alpha: pdhA (ABWI01_01075); pyruvate dehydrogenase E1 component subunit beta: ABWI01_01080; dihydrolipoyl dehydrogenase: lpdA (ABWI01_01100), lpdA (ABWI01_09910), lpdA (ABWI01_12085); pyruvate dehydrogenase E2 component (dihydrolipoyllysine-residue acetyltransferase): ABWI01_01090.
  Succinate semialdehyde <=> Succinate. Succinate semialdehyde + NAD+ + H2O <=> Succinate + NADH + H+ (R00713, EC 1.2.1.16). Catalysed by succinate-semialdehyde dehydrogenase / glutarate-semialdehyde dehydrogenase: ABWI01_03760, ABWI01_04915.
  Succinate semialdehyde <=> Succinate. Succinate semialdehyde + NADP+ + H2O <=> Succinate + NADPH + H+ (R00714, EC 1.2.1.16, 1.2.1.79). Catalysed by succinate-semialdehyde dehydrogenase / glutarate-semialdehyde dehydrogenase: ABWI01_03760, ABWI01_04915.
  L-Glutamate <=> L-Glutamine. 2 L-Glutamate + NADP+ <=> L-Glutamine + 2-Oxoglutarate + NADPH + H+ (R00114, EC 1.4.1.13). Catalysed by glutamate synthase (NADPH) large chain: gltB; glutamate synthase (NADPH) small chain: ABWI01_06425.
  L-Glutamate <=> 2-Oxoglutarate. L-Glutamate + NAD+ + H2O <=> 2-Oxoglutarate + Ammonia + NADH + H+ (R00243, EC 1.4.1.2). Catalysed by glutamate dehydrogenase: ABWI01_07480.
  2-Oxoglutarate <=> Succinyl-CoA. 2-Oxoglutarate + CoA + NAD+ <=> Succinyl-CoA + CO2 + NADH + H+ (R08549, EC 1.2.1.105). Catalysed by 2-oxoglutarate dehydrogenase E1 component: ABWI01_09895; dihydrolipoyl dehydrogenase: lpdA; 2-oxoglutarate dehydrogenase E2 component (dihydrolipoamide succinyltransferase): odhB (ABWI01_09900).
  L-Glutamate <=> L-Glutamyl-tRNA(Glu). tRNA(Glu) + L-Glutamate + ATP <=> L-Glutamyl-tRNA(Glu) + Diphosphate + AMP (R05578, EC 6.1.1.17). Catalysed by glutamyl-tRNA synthetase: gltX (ABWI01_00980), gltX (ABWI01_13685).
